Zeatin biosynthesis in Escherichia coli DEC2D
Subsystem of AGORA2 Escherichia coli DEC2D, a genome-scale metabolic model of Escherichia coli DEC2D, version 2.01. It holds 3 reactions and 3 genes.

1. 2-Isopentenyl-diphosphate:ATP delta2-isopentenyltransferase (2IPDPIPT)
   ATP + Dimethylallyl diphosphate + proton <-> Isopentenyladenosine-5-triphosphate + Diphosphate  (cytosol)
   Genes: BE94_RS05930 or WP_000764731.1

2. O-Acetyl-L-serine acetate-lyase (adding N6-substituted adenine) (ASAL)
   O-Acetyl-L-serine + trans-Zeatin <-> Acetate + proton + Lupinate  (cytosol)
   Genes: WP_001082205.1

3. 2-Isopentenyl-diphosphate:ADP delta2-isopentenyltransferase (IPDPIPT)
   ADP + Dimethylallyl diphosphate + proton <-> Isopnetenyladenosine-5-diphosphate + Diphosphate  (cytosol)
   Genes: WP_000764731.1 or BE94_RS05930